Path2Models BMID000000141052: Riboflavin metabolism
Organism: Escherichia coli (strain ATCC 55124 / KO11)
13 reactions and 20 genes.
The model assigns no subsystems; reactions are grouped by the KEGG pathway of their KEGG reaction, so a group may be only a fragment of its pathway. Arrows are two-way because the pipeline did not curate directions.

1. ATP:FMN adenylyltransferase, EC 2.7.7.2
   H(+) + ATP + flavin mononucleotide ⇌ diphosphate(3-) + FAD  (intracellular)
   Genes: EKO11_3888 or MetaCyc_GI1Q_3963_MONOMER

2. GTP 7,8-8,9-dihydrolase (diphosphate-forming), EC 3.5.4.25
   3 H2O + GTP ⇌ 2 H(+) + diphosphate(3-) + formate + 2,5-diamino-4-hydroxy-6-(5-phosphonatoribosylamino)pyrimidine(3-)  (intracellular)
   Genes: EKO11_2574 or MetaCyc_GI1Q_2620_MONOMER

3. 2,5-Diamino-6-hydroxy-4-(5-phosphoribosylamino)-pyrimidine 2-aminohydrolase, EC 3.5.4.26
   H(+) + H2O + 2,5-diamino-4-hydroxy-6-(5-phosphonatoribosylamino)pyrimidine(3-) ⇌ NH4(+) + 5-amino-6-(5-phospho-D-ribosylamino)uracil  (intracellular)
   Genes: EKO11_3435 or MetaCyc_GI1Q_3501_MONOMER

4. 5-amino-6-(5-phosphoribitylamino)uracil:NADP+ 1'-oxidoreductase, EC 1.1.1.193
   H(+) + 5-amino-6-(5-phospho-D-ribosylamino)uracil + NADPH ⇌ 5-amino-6-(5-phospho-D-ribitylamino)uracil + NADP(+)  (intracellular)
   Genes: EKO11_3435 or MetaCyc_GI1Q_3501_MONOMER

5. R07280, EC 3.1.3.-
   5-amino-6-(D-ribitylamino)uracil + phosphate ⇌ 5-amino-6-(5-phospho-D-ribitylamino)uracil + H2O  (intracellular)

6. FMNH2:NADP+ oxidoreductase, EC 1.5.1.-, 1.5.1.29, 1.5.1.38, 1.5.1.39
   2 H(+) + flavin mononucleotide + NADPH ⇌ FMNH2 + NADP(+)  (intracellular)
   Genes: EKO11_2893 or EKO11_4515 or MetaCyc_GI1Q_2943_MONOMER or MetaCyc_GI1Q_4746_MONOMER

7. FMNH2:NAD+ oxidoreductase, EC 1.5.1.-, 1.5.1.29, 1.5.1.39, 1.5.1.41, 1.5.1.42
   2 H(+) + NADH(2-) + flavin mononucleotide ⇌ FMNH2 + NAD(+)  (intracellular)
   Genes: EKO11_4515 or EKO11_2893 or MetaCyc_GI1Q_650_MONOMER or MetaCyc_GI1Q_2168_MONOMER

8. D-ribulose 5-phosphate formate-lyase (L-3,4-dihydroxybutan-2-one 4-phosphate-forming), EC 4.1.99.12
   H(+) + 1-deoxy-L-glycero-tetrulose 4-phosphate + formate ⇌ D-ribulose 5-phosphate(2-)  (intracellular)
   Genes: EKO11_0677 or MetaCyc_GI1Q_690_MONOMER

9. riboflavin-5-phosphate phosphohydrolase (acid optimum), EC 3.1.3.-, 3.1.3.2
   H2O + flavin mononucleotide ⇌ riboflavin + phosphate  (intracellular)
   Genes: EKO11_2850 or EKO11_4265

10. ATP:riboflavin 5'-phosphotransferase, EC 2.7.1.26
   H(+) + flavin mononucleotide + ADP ⇌ riboflavin + ATP  (intracellular)
   Genes: EKO11_3888 or MetaCyc_GI1Q_3963_MONOMER

11. 6,7-Dimethyl-8-(1-D-ribityl)lumazine:6,7-dimethyl-8-(1-D-ribityl)lumazine 2,3-butanediyltransferase, EC 2.5.1.9
   H(+) + riboflavin + 5-amino-6-(D-ribitylamino)uracil ⇌ H(+) + 2 6,7-dimethyl-8-(1-D-ribityl)lumazine  (intracellular)
   Genes: EKO11_2111 or MetaCyc_GI1Q_2155_MONOMER

12. 5-amino-6-(D-ribitylamino)uracil butanedionetransferase, EC 2.5.1.78, 2.5.1.9
   H(+) + 6,7-dimethyl-8-(1-D-ribityl)lumazine + 2 H2O + phosphate ⇌ H(+) + 1-deoxy-L-glycero-tetrulose 4-phosphate + 5-amino-6-(D-ribitylamino)uracil  (intracellular)
   Genes: EKO11_3434 or MetaCyc_GI1Q_3500_MONOMER

13. CTP:riboflavin 5'-phosphotransferase, EC 2.7.1.161
   H(+) + CDP + flavin mononucleotide ⇌ riboflavin + CTP(3-)  (intracellular)
   Genes: EKO11_3888

Genes: EKO11_0677, MetaCyc_GI1Q_690_MONOMER, EKO11_3888, MetaCyc_GI1Q_3963_MONOMER, EKO11_2850, EKO11_4265, EKO11_2574, MetaCyc_GI1Q_2620_MONOMER, EKO11_3435, MetaCyc_GI1Q_3501_MONOMER, EKO11_3434, MetaCyc_GI1Q_3500_MONOMER, EKO11_2111, MetaCyc_GI1Q_2155_MONOMER, EKO11_2893, EKO11_4515, MetaCyc_GI1Q_2943_MONOMER, MetaCyc_GI1Q_4746_MONOMER, MetaCyc_GI1Q_650_MONOMER, MetaCyc_GI1Q_2168_MONOMER